Pathway: Metabolic pathways - Martelella lutilitoris (part 5 of 8)
KEGG pathway mlut01100
Organism: Martelella lutilitoris (Prokaryotes > Bacteria > Alphaproteobacteria > Martelella)
The steps and any description are KEGG's general ones. This genome's genes are matched to them by orthology.

## C10-C20 isoprenoid biosynthesis, bacteria (module M00364, partly present)
(1) Dimethylallyl diphosphate + Isopentenyl diphosphate <=> Geranyl diphosphate. Dimethylallyl diphosphate + Isopentenyl diphosphate <=> Diphosphate + Geranyl diphosphate (R01658, EC 2.5.1.1). Catalysed by farnesyl diphosphate synthase: JET14_19190.
(2) Geranyl diphosphate + Isopentenyl diphosphate <=> trans,trans-Farnesyl diphosphate. Geranyl diphosphate + Isopentenyl diphosphate <=> Diphosphate + trans,trans-Farnesyl diphosphate (R02003, EC 2.5.1.10). Catalysed by farnesyl diphosphate synthase: JET14_19190.
(3) trans,trans-Farnesyl diphosphate + Isopentenyl diphosphate <=> Geranylgeranyl diphosphate. Reaction R02061. No gene is listed for this step.

## Glycogen degradation, glycogen => glucose-6P (module M00855, partly present)
(1) Starch <=> D-Glucose 1-phosphate. Starch + Orthophosphate <=> Amylose + D-Glucose 1-phosphate (R02111, EC 2.4.1.1). Catalysed by glycogen phosphorylase: JET14_06790; glycogen debranching enzyme: glgX (JET14_06765).
(2) D-Glucose 1-phosphate <=> D-Glucose 6-phosphate (R08639, EC 5.4.2.2). Catalysed by phosphoglucomutase: JET14_06770.

## GDP-DDmanHep biosynthesis, sedoheptulose-7P => GDP-DDmanHep (module M01028, partly present)
(1) Sedoheptulose 7-phosphate <=> D-glycero-alpha-D-manno-Heptose 7-phosphate (R09769, EC 5.3.1.28). Catalysed by D-sedoheptulose 7-phosphate isomerase: gmhA (JET14_03485), JET14_16965.
(2) D-glycero-alpha-D-manno-Heptose 7-phosphate <=> D-glycero-alpha-D-manno-Heptose 1,7-bisphosphate. D-glycero-alpha-D-manno-Heptose 7-phosphate + ATP <=> D-glycero-alpha-D-manno-Heptose 1,7-bisphosphate + ADP (R09770, EC 2.7.1.168). Catalysed by D-glycero-alpha-D-manno-heptose-7-phosphate kinase: JET14_03495.
(3) D-glycero-alpha-D-manno-Heptose 1,7-bisphosphate <=> D-glycero-alpha-D-manno-Heptose 1-phosphate. Reaction R09771. No gene is listed for this step.
(4) D-glycero-alpha-D-manno-Heptose 1-phosphate <=> GDP-D-glycero-alpha-D-manno-heptose. Reaction R09772. No gene is listed for this step.

## UDP-Xyl/L-Ara biosynthesis, UDP-Glc => UDP-Xyl => UDP-L-Ala (module M00997, partly present)
(1) UDP-glucose <=> UDP-glucuronate. UDP-glucose + H2O + 2 NAD+ <=> UDP-glucuronate + 2 NADH + 2 H+ (R00286, EC 1.1.1.22). Catalysed by UDPglucose 6-dehydrogenase: JET14_08440, JET14_10155.
(2) UDP-glucuronate <=> UDP-D-xylose. UDP-glucuronate <=> UDP-D-xylose + CO2 (R01384, EC 4.1.1.35). Catalysed by UDP-glucuronate decarboxylase: JET14_08635.
(3) UDP-D-xylose <=> UDP-L-arabinose. Reaction R01473. No gene is listed for this step.

## Further reactions
(S)-3-Hydroxyhexadecanoyl-CoA <=> 3-Oxopalmitoyl-CoA. (S)-3-Hydroxyhexadecanoyl-CoA + NAD+ <=> 3-Oxopalmitoyl-CoA + NADH + H+ (R04737, EC 1.1.1.35). Catalysed by 3-hydroxyacyl-CoA dehydrogenase: JET14_00945, JET14_17175.
(S)-3-Hydroxytetradecanoyl-CoA <=> 3-Oxotetradecanoyl-CoA. (S)-3-Hydroxytetradecanoyl-CoA + NAD+ <=> 3-Oxotetradecanoyl-CoA + NADH (R04739, EC 1.1.1.35). Catalysed by 3-hydroxyacyl-CoA dehydrogenase: JET14_00945, JET14_17175.
(S)-3-Hydroxydodecanoyl-CoA <=> 3-Oxododecanoyl-CoA. (S)-3-Hydroxydodecanoyl-CoA + NAD+ <=> 3-Oxododecanoyl-CoA + NADH + H+ (R04741, EC 1.1.1.35). Catalysed by 3-hydroxyacyl-CoA dehydrogenase: JET14_00945, JET14_17175.
(S)-Hydroxydecanoyl-CoA <=> 3-Oxodecanoyl-CoA. (S)-Hydroxydecanoyl-CoA + NAD+ <=> 3-Oxodecanoyl-CoA + NADH + H+ (R04743, EC 1.1.1.35). Catalysed by 3-hydroxyacyl-CoA dehydrogenase: JET14_00945, JET14_17175.
(S)-3-Hydroxyoctanoyl-CoA <=> 3-Oxooctanoyl-CoA. (S)-3-Hydroxyoctanoyl-CoA + NAD+ <=> 3-Oxooctanoyl-CoA + NADH + H+ (R04745, EC 1.1.1.35). Catalysed by 3-hydroxyacyl-CoA dehydrogenase: JET14_00945, JET14_17175.
(S)-Hydroxyhexanoyl-CoA <=> 3-Oxohexanoyl-CoA. (S)-Hydroxyhexanoyl-CoA + NAD+ <=> 3-Oxohexanoyl-CoA + NADH + H+ (R04748, EC 1.1.1.35). Catalysed by 3-hydroxyacyl-CoA dehydrogenase: JET14_00945, JET14_17175.
3-Oxohexanoyl-CoA <=> Butanoyl-CoA + Acetyl-CoA. Acetyl-CoA + Butanoyl-CoA <=> CoA + 3-Oxohexanoyl-CoA (R01177, EC 2.3.1.9). Catalysed by acetyl-CoA C-acetyltransferase: JET14_04815.
Crotonoyl-CoA <=> (S)-3-Hydroxybutanoyl-CoA. (S)-3-Hydroxybutanoyl-CoA <=> Crotonoyl-CoA + H2O (R03026, EC 4.2.1.150). Catalysed by short-chain-enoyl-CoA hydratase: JET14_00060.
(S)-3-Hydroxybutanoyl-CoA <=> Acetoacetyl-CoA. (S)-3-Hydroxybutanoyl-CoA + NAD+ <=> Acetoacetyl-CoA + NADH + H+ (R01975, EC 1.1.1.35). Catalysed by 3-hydroxyacyl-CoA dehydrogenase: JET14_00945, JET14_17175.
Acetoacetyl-CoA <=> Acetyl-CoA. 2 Acetyl-CoA <=> CoA + Acetoacetyl-CoA (R00238, EC 2.3.1.9). Catalysed by acetyl-CoA C-acetyltransferase: JET14_04815.
Propenoyl-CoA <=> Propanoyl-CoA. Propanoyl-CoA + NADP+ <=> Propenoyl-CoA + NADPH + H+ (R00919, EC 1.3.1.-). Catalysed by acrylyl-CoA reductase (NADPH): JET14_09235.
Pyruvate <=> Oxaloacetate. ATP + Pyruvate + HCO3- <=> ADP + Orthophosphate + Oxaloacetate (R00344, EC 6.4.1.1). Catalysed by pyruvate carboxylase: pyc (JET14_00425).
2-Oxoglutarate <=> L-Glutamate. L-Glutamate + NADP+ + H2O <=> 2-Oxoglutarate + Ammonia + NADPH + H+ (R00248, EC 1.4.1.13). Catalysed by glutamate synthase (NADPH) large chain: gltB (JET14_04010); glutamate synthase (NADPH) small chain: JET14_04015.
5'-Methylthioadenosine <=> 5-Methylthio-D-ribose. 5'-Methylthioadenosine + H2O <=> Adenine + 5-Methylthio-D-ribose (R01401, EC 3.2.2.9). Catalysed by adenosylhomocysteine nucleosidase: JET14_15520.
5'-Methylthioadenosine <=> S-Methyl-5-thio-D-ribose 1-phosphate. 5'-Methylthioadenosine + Orthophosphate <=> Adenine + S-Methyl-5-thio-D-ribose 1-phosphate (R01402, EC 2.4.2.28). Catalysed by purine-nucleoside/S-methyl-5'-thioadenosine phosphorylase / adenosine deaminase: pgeF.
Geranylgeranyl diphosphate <=> Prephytoene diphosphate. 2 Geranylgeranyl diphosphate <=> Diphosphate + Prephytoene diphosphate (R02065, EC 2.5.1.32). Catalysed by 15-cis-phytoene synthase: JET14_07935.
Prephytoene diphosphate <=> 15-cis-Phytoene. Prephytoene diphosphate <=> Diphosphate + 15-cis-Phytoene (R04218, EC 2.5.1.32). Catalysed by 15-cis-phytoene synthase: JET14_07935.
trans-Anhydromevalonate 5-phosphate <=> Isopentenyl phosphate. trans-Anhydromevalonate 5-phosphate <=> Isopentenyl phosphate + CO2 (R12895, EC 4.1.1.126). Catalysed by flavin prenyltransferase: JET14_04625.
(5S,6S)-6-Amino-5-hydroxycyclohexa-1,3-diene-1-carboxylate <=> (1R,6S)-6-Amino-5-oxocyclohex-2-ene-1-carboxylate (R09707, EC 5.3.3.17). Catalysed by trans-2,3-dihydro-3-hydroxyanthranilate isomerase: JET14_08895.
5-Oxopentanoate <=> Glutarate. 5-Oxopentanoate + NAD+ + H2O <=> Glutarate + NADH + H+ (R02401, EC 1.2.1.20). Catalysed by succinate-semialdehyde dehydrogenase / glutarate-semialdehyde dehydrogenase: JET14_03355, JET14_17385, JET14_22120.
Delta1-Piperideine-2-carboxylate <=> L-Pipecolate. L-Pipecolate + NADP+ <=> Delta1-Piperideine-2-carboxylate + NADPH + H+ (R02203, EC 1.5.1.21). Catalysed by delta1-piperideine-2-carboxylate reductase: JET14_02000.
Hydrogenobyrinate a,c diamide <=> Cob(II)yrinate a,c diamide. Hydrogenobyrinate a,c diamide + Cobalt ion + ATP + H2O <=> Cob(II)yrinate a,c diamide + Orthophosphate + ADP + H+ (R05227, EC 6.6.1.2). Catalysed by cobaltochelatase CobS: cobS (JET14_02570); cobaltochelatase CobT: cobT (JET14_02565).
Hydroxypyruvate <=> D-Glycerate. D-Glycerate + NAD+ <=> Hydroxypyruvate + NADH + H+ (R01388, EC 1.1.1.26, 1.1.1.81). Catalysed by glyoxylate reductase: JET14_19180; glyoxylate/hydroxypyruvate reductase: JET14_01295.
D-Glycerate <=> 2-Phospho-D-glycerate. D-Glycerate + ATP <=> 2-Phospho-D-glycerate + ADP (R08572, EC 2.7.1.165). Catalysed by glycerate 2-kinase: JET14_04555.
2-Phosphoglycolate <=> Glycolate. 2-Phosphoglycolate + H2O <=> Glycolate + Orthophosphate (R01334, EC 3.1.3.18). Catalysed by phosphoglycolate phosphatase: JET14_10265, JET14_10270, gph (JET14_11735), JET14_22500.
Glycolate + Oxygen <=> Glyoxylate + Hydrogen peroxide (R00475, EC 1.1.3.15). Catalysed by glycolate dehydrogenase FAD-linked subunit: JET14_14180; glycolate dehydrogenase FAD-binding subunit: glcE (JET14_14185); glycolate dehydrogenase iron-sulfur subunit: glcF (JET14_14195).
Hydroxypyruvate <=> D-Glycerate. D-Glycerate + NADP+ <=> Hydroxypyruvate + NADPH + H+ (R01392, EC 1.1.1.79, 1.1.1.81). Catalysed by glyoxylate/hydroxypyruvate reductase: JET14_01295.
Uridine <=> alpha-D-Ribose 1-phosphate. Uridine + Orthophosphate <=> Uracil + alpha-D-Ribose 1-phosphate (R01876, EC 2.4.2.3). Catalysed by uridine phosphorylase: JET14_05515.
Demethylmenaquinol <=> Menaquinol. Demethylmenaquinol + S-Adenosyl-L-methionine <=> Menaquinol + S-Adenosyl-L-homocysteine (R09736, EC 2.1.1.163). Catalysed by demethylmenaquinone methyltransferase / 2-methoxy-6-polyprenyl-1,4-benzoquinol methylase: ubiE.
2-Polyprenyl-6-methoxyphenol <=> 2-Methoxy-6-all-trans-polyprenyl-1,4-benzoquinol. 2-Polyprenyl-6-methoxyphenol + Oxygen <=> 2-Methoxy-6-all-trans-polyprenyl-1,4-benzoquinol + H2O (R12658, EC 1.14.13.-). Catalysed by 2-octaprenyl-6-methoxyphenol hydroxylase: JET14_04385, JET14_09685.
beta-D-Glucuronoside <=> D-Glucuronate. H2O + beta-D-Glucuronoside <=> D-Glucuronate + Alcohol (R01478, EC 3.2.1.31). Catalysed by beta-glucuronidase: JET14_02370.
Xylitol <=> D-Xylulose. Xylitol + NAD+ <=> D-Xylulose + NADH + H+ (R01896, EC 1.1.1.14). Catalysed by L-iditol 2-dehydrogenase: JET14_17645.
D-Xylulose <=> D-Xylulose 5-phosphate. ATP + D-Xylulose <=> ADP + D-Xylulose 5-phosphate (R01639, EC 2.7.1.17). Catalysed by xylulokinase: JET14_03510, JET14_16240, JET14_17640, xylB (JET14_17975), JET14_19955.
(GlcA)2 (GlcNAc)1 (S)1 <=> (GlcA)1 (GlcNAc)1 (S)1. G13040 + H2O <=> G09660 + D-Glucuronate (R07818, EC 3.2.1.31). Catalysed by beta-glucuronidase: JET14_02370.
Coproporphyrin III <=> Fe-coproporphyrin III. Fe-coproporphyrin III + 2 H+ <=> Coproporphyrin III + Fe2+ (R11329, EC 4.99.1.9). Catalysed by protoporphyrin/coproporphyrin ferrochelatase: JET14_04045.
Glycine <=> Iminoglycine. Glycine + Oxygen <=> Iminoglycine + Hydrogen peroxide (R07463, EC 1.4.3.19). Catalysed by glycine oxidase: JET14_04855.
L-Leucine <=> 4-Methyl-2-oxopentanoate. L-Leucine + 2-Oxoglutarate <=> 4-Methyl-2-oxopentanoate + L-Glutamate (R01090, EC 2.6.1.42). Catalysed by branched-chain amino acid aminotransferase: JET14_14640, JET14_15415.
Oxaloacetate <=> Phosphoenolpyruvate. ATP + Oxaloacetate <=> ADP + Phosphoenolpyruvate + CO2 (R00341, EC 4.1.1.49). Catalysed by phosphoenolpyruvate carboxykinase (ATP): JET14_20480.
L-Galactose <=> L-Galactono-1,4-lactone. L-Galactose + NAD+ <=> L-Galactono-1,4-lactone + NADH + H+ (R07675, EC 1.1.1.122). Catalysed by D-threo-aldose 1-dehydrogenase: JET14_22175.
Oxaloacetate <=> L-Aspartate. L-Aspartate + 2-Oxoglutarate <=> Oxaloacetate + L-Glutamate (R00355, EC 2.6.1.1). Catalysed by aspartate aminotransferase: JET14_05690.
Glycine <=> 5-Aminolevulinate. Succinyl-CoA + Glycine <=> 5-Aminolevulinate + CoA + CO2 (R00830, EC 2.3.1.37). Catalysed by 5-aminolevulinate synthase: hemA (JET14_15845).
N-Acetyl-L-citrulline <=> L-Citrulline. N-Acetyl-L-citrulline + H2O <=> Acetate + L-Citrulline (R09107, EC 3.5.1.16). Catalysed by acetylornithine deacetylase: argE.
Anthraniloyl-CoA <=> 2-Methylquinolin-4-ol. Anthraniloyl-CoA + 2 Malonyl-CoA <=> 2-Methylquinolin-4-ol + 3 CO2 + 3 CoA (R12049, EC 2.3.1.-). Catalysed by acyl carrier protein: JET14_09090.
Indoleglycerol phosphate <=> Indole. Indoleglycerol phosphate <=> Indole + D-Glyceraldehyde 3-phosphate (R02340, EC 4.2.1.20). Catalysed by tryptophan synthase alpha chain: JET14_00150; tryptophan synthase beta chain: trpB.
2-Dehydropantoate <=> (R)-Pantoate. (R)-Pantoate + NADP+ <=> 2-Dehydropantoate + NADPH + H+ (R02472, EC 1.1.1.169). Catalysed by 2-dehydropantoate 2-reductase: JET14_03025.
Acetate <=> Acetyl-CoA. ATP + Acetate + CoA <=> AMP + Diphosphate + Acetyl-CoA (R00235, EC 6.2.1.1). Catalysed by acetyl-CoA synthetase: acs (JET14_00455).
2-Aminomuconate semialdehyde <=> 2-Aminomuconate. 2-Aminomuconate semialdehyde + NAD+ + H2O <=> 2-Aminomuconate + H+ + NADH (R03889, EC 1.2.1.32). Catalysed by aminomuconate-semialdehyde/2-hydroxymuconate-6-semialdehyde dehydrogenase: JET14_11050.
5,10-Methylenetetrahydrofolate <=> 5-Methyltetrahydrofolate. 5-Methyltetrahydrofolate + NAD+ <=> 5,10-Methylenetetrahydrofolate + NADH + H+ (R07168, EC 1.5.1.54). Catalysed by methylenetetrahydrofolate reductase (NADH): JET14_00550, metF (JET14_09285).
5-Aminopentanal <=> 5-Aminopentanoate. 5-Aminopentanal + NAD+ + H2O <=> 5-Aminopentanoate + NADH + H+ (R12215, EC 1.2.1.19). Catalysed by aminobutyraldehyde dehydrogenase: JET14_18665.
Thiamin monophosphate <=> Thiamine. Thiamin monophosphate + H2O <=> Thiamine + Orthophosphate (R02135, EC 3.1.3.1). Catalysed by alkaline phosphatase: JET14_16495.
Thiamine <=> Thiamin diphosphate. ATP + Thiamine <=> AMP + Thiamin diphosphate (R00619, EC 2.7.6.2). Catalysed by thiamine pyrophosphokinase: JET14_18950.
2-trans,6-trans-Farnesal <=> Farnesoic acid. 2-trans,6-trans-Farnesal + NAD+ + H2O <=> Farnesoic acid + NADH + H+ (R08146, EC 1.2.1.3). Catalysed by aldehyde dehydrogenase (NAD+): JET14_04380, JET14_08105, JET14_16085.
Dethiobiotin <=> Biotin. Dethiobiotin + Sulfur donor + 2 S-Adenosyl-L-methionine + 2 e- + 2 H+ <=> Biotin + 2 L-Methionine + 2 5'-Deoxyadenosine (R01078, EC 2.8.1.6). Catalysed by biotin synthase: bioB (JET14_15000), bioB (JET14_15485).
L-Threonine <=> 2-Oxobutanoate. L-Threonine <=> 2-Oxobutanoate + Ammonia (R00996, EC 4.3.1.19). Catalysed by threonine dehydratase: ilvA.
S-Adenosyl-L-homocysteine <=> S-Ribosyl-L-homocysteine. S-Adenosyl-L-homocysteine + H2O <=> S-Ribosyl-L-homocysteine + Adenine (R00194, EC 3.2.2.9). Catalysed by adenosylhomocysteine nucleosidase: JET14_15520.
N-Acetyl-D-mannosamine <=> N-Acetyl-D-mannosamine 6-phosphate. ATP + N-Acetyl-D-mannosamine <=> ADP + N-Acetyl-D-mannosamine 6-phosphate (R02705, EC 2.7.1.60). Catalysed by N-acetylmannosamine-6-phosphate 2-epimerase / N-acetylmannosamine kinase: JET14_02975.
Ammonia <=> L-Glutamine. ATP + L-Glutamate + Ammonia <=> ADP + Orthophosphate + L-Glutamine (R00253, EC 6.3.1.2). Catalysed by glutamine synthetase: JET14_07580, glnA (JET14_09765), JET14_16660.
(2R)-3-Sulfolactate <=> 3-Sulfopyruvate. (2R)-3-Sulfolactate + NAD+ <=> 3-Sulfopyruvate + NADH + H+ (R07136, EC 1.1.1.37). Catalysed by malate dehydrogenase: mdh.
Sedoheptulose 7-phosphate <=> D-glycero-beta-D-manno-Heptose 7-phosphate (R05645, EC 5.3.1.28). Catalysed by D-sedoheptulose 7-phosphate isomerase: gmhA, JET14_16965.
L-Tyrosine <=> 3-(4-Hydroxyphenyl)pyruvate. L-Tyrosine + 2-Oxoglutarate <=> 3-(4-Hydroxyphenyl)pyruvate + L-Glutamate (R00734, EC 2.6.1.1, 2.6.1.9). Catalysed by aspartate aminotransferase: JET14_05690; histidinol-phosphate aminotransferase: JET14_02500, JET14_12705.
4-Maleylacetoacetate <=> 4-Fumarylacetoacetate (R03181, EC 5.2.1.2). Catalysed by maleylacetoacetate isomerase: maiA (JET14_03615).
L-Aspartate <=> beta-Alanine. L-Aspartate <=> beta-Alanine + CO2 (R00489, EC 4.1.1.15). Catalysed by glutamate decarboxylase: JET14_00995.
3-Oxopropanoate <=> Acetyl-CoA. 3-Oxopropanoate + CoA + NAD+ <=> Acetyl-CoA + CO2 + NADH + H+ (R00705, EC 1.2.1.18, 1.2.1.27). Catalysed by malonate-semialdehyde dehydrogenase (acetylating) / methylmalonate-semialdehyde dehydrogenase: JET14_14600.
3-Oxopropanoate <=> Acetyl-CoA. 3-Oxopropanoate + CoA + NADP+ <=> Acetyl-CoA + CO2 + NADPH + H+ (R00706, EC 1.2.1.18). Catalysed by malonate-semialdehyde dehydrogenase (acetylating) / methylmalonate-semialdehyde dehydrogenase: JET14_14600.
L-Ribulose 5-phosphate <=> D-Xylulose 5-phosphate (R05850, EC 5.1.3.4). Catalysed by L-ribulose-5-phosphate 4-epimerase: JET14_17650, araD (JET14_18755).
Acetoacetate <=> (R)-3-Hydroxybutanoate. (R)-3-Hydroxybutanoate + NAD+ <=> Acetoacetate + NADH + H+ (R01361, EC 1.1.1.30). Catalysed by 3-hydroxybutyrate dehydrogenase: JET14_04925.
3-Aminopropanal <=> beta-Alanine. 3-Aminopropanal + NAD+ + H2O <=> beta-Alanine + NADH + H+ (R00904, EC 1.2.1.3). Catalysed by aldehyde dehydrogenase (NAD+): JET14_04380, JET14_08105, JET14_16085.
CDP-3,6-dideoxy-D-glucose <=> CDP-3,6-dideoxy-D-mannose (R04266, EC 5.1.3.10). Catalysed by CDP-paratose 2-epimerase: JET14_08455.
1D-myo-Inositol 3-phosphate <=> myo-Inositol. 1D-myo-Inositol 3-phosphate + H2O <=> myo-Inositol + Orthophosphate (R01187, EC 3.1.3.25). Catalysed by myo-inositol-1(or 4)-monophosphatase: JET14_05040, JET14_07800, JET14_16340, JET14_17210.
Agmatine <=> Putrescine. Agmatine + H2O <=> Putrescine + Urea (R01157, EC 3.5.3.11). Catalysed by agmatinase: JET14_20760.
N4-Acetylaminobutanal <=> 4-Acetamidobutanoate. N4-Acetylaminobutanal + NAD+ + H2O <=> 4-Acetamidobutanoate + NADH + H+ (R05050, EC 1.2.1.3). Catalysed by aldehyde dehydrogenase (NAD+): JET14_04380, JET14_08105, JET14_16085.
gamma-L-Glutamylputrescine <=> gamma-Glutamyl-gamma-aminobutyraldehyde. gamma-L-Glutamylputrescine + H2O + Oxygen <=> gamma-Glutamyl-gamma-aminobutyraldehyde + Ammonia + Hydrogen peroxide (R07415, EC 1.4.3.-). Catalysed by gamma-glutamylputrescine oxidase: JET14_16665.
6-Phospho-D-gluconate <=> 2-Dehydro-3-deoxy-6-phospho-D-gluconate. 6-Phospho-D-gluconate <=> 2-Dehydro-3-deoxy-6-phospho-D-gluconate + H2O (R02036, EC 4.2.1.12). Catalysed by phosphogluconate dehydratase: edd (JET14_16680).
1-Acyl-sn-glycerol 3-phosphate <=> Phosphatidate. Phosphatidate + CoA <=> 1-Acyl-sn-glycerol 3-phosphate + Acyl-CoA (R02241, EC 2.3.1.51). Catalysed by 1-acyl-sn-glycerol-3-phosphate acyltransferase: JET14_02480.
(S)-1-Pyrroline-5-carboxylate <=> L-Proline. L-Proline + NAD+ <=> (S)-1-Pyrroline-5-carboxylate + NADH + H+ (R01248, EC 1.5.1.2). Catalysed by pyrroline-5-carboxylate reductase: JET14_00490, JET14_16465.
Ectoine <=> N(alpha)-Acetyl-L-2,4-diaminobutyrate. Ectoine + H2O <=> N(alpha)-Acetyl-L-2,4-diaminobutyrate (R09800, EC 3.5.4.44). Catalysed by ectoine hydrolase: JET14_01955.
3-(Methylthio)acryloyl-CoA <=> Methanethiol + Acetaldehyde. 3-(Methylthio)acryloyl-CoA + 2 H2O <=> Acetaldehyde + Methanethiol + CoA + CO2 (R10936, EC 4.2.1.155). Catalysed by (methylthio)acryloyl-CoA hydratase: JET14_00305, JET14_17550.
1,6-Anhydro-N-acetyl-beta-muramate <=> N-Acetylmuramic acid 6-phosphate. ATP + 1,6-Anhydro-N-acetyl-beta-muramate + H2O <=> ADP + N-Acetylmuramic acid 6-phosphate (R12755, EC 2.7.1.170). Catalysed by anhydro-N-acetylmuramic acid kinase: JET14_11460.
Prephenate <=> 3-(4-Hydroxyphenyl)pyruvate. Prephenate + NAD+ <=> 3-(4-Hydroxyphenyl)pyruvate + CO2 + NADH + H+ (R01728, EC 1.3.1.12). Catalysed by cyclohexadieny/prephenate dehydrogenase: JET14_02495.
L-Arogenate <=> L-Tyrosine. L-Arogenate + NAD+ <=> L-Tyrosine + CO2 + NADH + H+ (R00732, EC 1.3.1.43). Catalysed by cyclohexadieny/prephenate dehydrogenase: JET14_02495.
Pectin <=> Pectate. Pectin + n H2O <=> n Methanol + Pectate (R02362, EC 3.1.1.11). Catalysed by pectinesterase: JET14_06595.
L-Arogenate <=> L-Phenylalanine. L-Arogenate <=> L-Phenylalanine + H2O + CO2 (R00691, EC 4.2.1.51). Catalysed by prephenate dehydratase: JET14_16530.
UDP-glucose <=> UDP-6-sulfoquinovose. UDP-glucose + Sulfite <=> UDP-6-sulfoquinovose + H2O (R05775, EC 3.13.1.1). Catalysed by UDP-sulfoquinovose synthase: JET14_06480.
N-Acetyl-D-glucosamine <=> N-Acetyl-D-glucosamine 6-phosphate. ATP + N-Acetyl-D-glucosamine <=> ADP + N-Acetyl-D-glucosamine 6-phosphate (R01201, EC 2.7.1.59). Catalysed by N-acetylglucosamine kinase: JET14_03945.
Nitrate <=> Nitrite. Nitrate + Hydroquinone <=> Nitrite + Quinone + H2O (R09497, EC 1.7.5.1). Catalysed by nitrate reductase / nitrite oxidoreductase, alpha subunit: JET14_02650; nitrate reductase / nitrite oxidoreductase, beta subunit: narH; nitrate reductase gamma subunit: narI.
UDP-N-acetyl-alpha-D-glucosamine <=> UDP-N-acetyl-D-mannosamine (R00420, EC 5.1.3.14). Catalysed by UDP-N-acetylglucosamine 2-epimerase (non-hydrolysing): wecB (JET14_01985).
Ubiquinone + NADH + H+ => Ubiquinol + NAD+. Ubiquinone + NADH + H+ + 4 H+ <=> Ubiquinol + NAD+ + 4 H+ (R11945, EC 7.1.1.2). Catalysed by NADH-quinone oxidoreductase subunit A: JET14_07465; NADH-quinone oxidoreductase subunit B: JET14_07470; NADH-quinone oxidoreductase subunit C: JET14_07475; NADH-quinone oxidoreductase subunit D: JET14_07485; NADH-quinone oxidoreductase subunit E: nuoE (JET14_07490); NADH-quinone oxidoreductase subunit F: nuoF (JET14_07495); NADH-quinone oxidoreductase subunit G: JET14_07505; NADH-quinone oxidoreductase subunit H: nuoH (JET14_07510); NADH-quinone oxidoreductase subunit I: nuoI (JET14_07515); NADH-quinone oxidoreductase subunit J: JET14_07520; NADH-quinone oxidoreductase subunit K: nuoK (JET14_07525); NADH-quinone oxidoreductase subunit L: nuoL (JET14_07530); NADH-quinone oxidoreductase subunit M: JET14_07535; NADH-quinone oxidoreductase subunit N: nuoN (JET14_07540).
D-Ribose 5-phosphate <=> 5-Phospho-alpha-D-ribose 1-diphosphate. ATP + D-Ribose 5-phosphate <=> AMP + 5-Phospho-alpha-D-ribose 1-diphosphate (R01049, EC 2.7.6.1). Catalysed by ribose-phosphate pyrophosphokinase: JET14_03890, JET14_21375.
2-Oxoadipate <=> Glutaryl-CoA. 2-Oxoadipate + CoA + NAD+ <=> Glutaryl-CoA + CO2 + NADH + H+ (R01933, EC 1.2.1.-). Catalysed by dihydrolipoyl dehydrogenase: JET14_05205, lpdA; 2-oxoglutarate dehydrogenase E2 component (dihydrolipoamide succinyltransferase): odhB.
Malonyl-[acyl-carrier protein] + Hexadecanoyl-[acp] <=> 3-Oxostearoyl-[acp]. Hexadecanoyl-[acp] + Malonyl-[acyl-carrier protein] <=> 3-Oxostearoyl-[acp] + Acyl-carrier protein + CO2 (R07762, EC 2.3.1.179, 2.3.1.41). Catalysed by 3-oxoacyl-[acyl-carrier-protein] synthase I: fabB; 3-oxoacyl-[acyl-carrier-protein] synthase II: fabF, JET14_10675, JET14_10680.
3-Oxostearoyl-[acp] <=> (3R)-3-Hydroxyoctadecanoyl-[acyl-carrier protein]. 3-Oxostearoyl-[acp] + NADPH + H+ <=> (3R)-3-Hydroxyoctadecanoyl-[acyl-carrier protein] + NADP+ (R07763, EC 1.1.1.100). Catalysed by 3-oxoacyl-[acyl-carrier protein] reductase: JET14_03030, fabG, JET14_12730, JET14_17140, JET14_18575, JET14_18815, JET14_20065.
(3R)-3-Hydroxyoctadecanoyl-[acyl-carrier protein] <=> (2E)-Octadecenoyl-[acp]. (3R)-3-Hydroxyoctadecanoyl-[acyl-carrier protein] <=> (2E)-Octadecenoyl-[acp] + H2O (R07764, EC 2.3.1.-, 4.2.1.-). Catalysed by 3-hydroxyacyl-[acyl-carrier-protein] dehydratase: JET14_10685, fabZ.
(2E)-Octadecenoyl-[acp] <=> Octadecanoyl-[acyl-carrier protein]. (2E)-Octadecenoyl-[acp] + NADH + H+ <=> Octadecanoyl-[acyl-carrier protein] + NAD+ (R07765, EC 1.3.1.9). Catalysed by enoyl-[acyl-carrier protein] reductase I: fabI.
Octanoic acid <=> [Lipoyl-carrier protein E2]-N6-octanoyl-L-lysine. ATP + Octanoic acid + Lipoyl-carrier protein E2 <=> [Lipoyl-carrier protein E2]-N6-octanoyl-L-lysine + AMP + Diphosphate (R12429, EC 6.3.1.20). Catalysed by lipoate---protein ligase: JET14_01530.
Retinol <=> Retinal. Retinol + NAD+ <=> Retinal + NADH + H+ (R02124, EC 1.1.1.1). Catalysed by S-(hydroxymethyl)glutathione dehydrogenase / alcohol dehydrogenase: JET14_10240.
CoA <=> Acyl-carrier protein. CoA + Apo-[acyl-carrier protein] <=> Adenosine 3',5'-bisphosphate + Acyl-carrier protein (R01625, EC 2.7.8.7). Catalysed by holo-[acyl-carrier protein] synthase: JET14_10790.
Pantetheine 4'-phosphate <=> Dephospho-CoA. Dephospho-CoA + H2O <=> Pantetheine 4'-phosphate + AMP (R03036, EC 3.6.1.9). Catalysed by nucleoside triphosphate diphosphatase: mazG (JET14_09385).
Acetoacetyl-CoA <=> Acetoacetate. Succinyl-CoA + Acetoacetate <=> Succinate + Acetoacetyl-CoA (R00410, EC 2.8.3.5). Catalysed by 3-oxoacid CoA-transferase subunit A: JET14_04825; 3-oxoacid CoA-transferase subunit B: JET14_04820.
Acetoacetyl-CoA <=> (S)-3-Hydroxybutanoyl-CoA. (S)-3-Hydroxybutanoyl-CoA + NADP+ <=> Acetoacetyl-CoA + NADPH + H+ (R01976, EC 1.1.1.157). Catalysed by 3-hydroxybutyryl-CoA dehydrogenase: JET14_15825, JET14_17135.
3-Oxopropanoate <=> beta-Alanine. L-Alanine + 3-Oxopropanoate <=> Pyruvate + beta-Alanine (R00907, EC 2.6.1.18). Catalysed by beta-alanine--pyruvate transaminase: JET14_04975.
Propanoyl-CoA <=> Propanoyl phosphate. Propanoyl-CoA + Orthophosphate <=> Propanoyl phosphate + CoA (R00921, EC 2.3.1.8). Catalysed by phosphate acetyltransferase: pta, JET14_20120.
2-Chloro-3-oxoadipate <=> 2,5-Dichloro-4-oxohex-2-enedioate. 2,5-Dichloro-4-oxohex-2-enedioate + 2 NADH + 2 H+ <=> 2-Chloro-3-oxoadipate + Hydrochloric acid + 2 NAD+ (R06848, EC 1.3.1.32). Catalysed by maleylacetate reductase: JET14_22385.
L-Glutamate <=> L-Glutamine. L-Glutamine + H2O <=> L-Glutamate + Ammonia (R00256, EC 3.5.1.2, 6.3.5.5). Catalysed by glutaminase: JET14_07310; carbamoyl-phosphate synthase large subunit: carB; carbamoyl-phosphate synthase small subunit: carA; phosphoribosylformylglycinamidine synthase subunit PurQ / glutaminase: purQ.
L-Glutamate <=> D-Glutamate (R00260, EC 5.1.1.3). Catalysed by glutamate racemase: JET14_11260.
2-Oxoglutarate <=> L-Glutamate. 2 L-Glutamate + NADP+ <=> L-Glutamine + 2-Oxoglutarate + NADPH + H+ (R00114, EC 1.4.1.13). Catalysed by glutamate synthase (NADPH) large chain: gltB; glutamate synthase (NADPH) small chain: JET14_04015.
L-Glutamate <=> (S)-1-Pyrroline-5-carboxylate. (S)-1-Pyrroline-5-carboxylate + NAD+ + 2 H2O <=> L-Glutamate + NADH + H+ (R00707, EC 1.2.1.88). Catalysed by RHH-type transcriptional regulator, proline utilization regulon repressor / proline dehydrogenase / delta 1-pyrroline-5-carboxylate dehydrogenase: putA.
2-Oxoglutarate <=> L-Glutamate. L-Glutamate + NAD+ + H2O <=> 2-Oxoglutarate + Ammonia + NADH + H+ (R00243, EC 1.4.1.2). Catalysed by glutamate dehydrogenase: JET14_02040.
Glyoxylate <=> Glycolate. Glycolate + NADP+ <=> Glyoxylate + NADPH + H+ (R00465, EC 1.1.1.79). Catalysed by glyoxylate/hydroxypyruvate reductase: JET14_01295.
(4R)-4-Hydroxy-2-oxoglutarate <=> L-erythro-4-Hydroxyglutamate. L-erythro-4-Hydroxyglutamate + 2-Oxoglutarate <=> (4R)-4-Hydroxy-2-oxoglutarate + L-Glutamate (R05052, EC 2.6.1.1). Catalysed by aspartate aminotransferase: JET14_05690.
L-erythro-4-Hydroxyglutamate <=> L-1-Pyrroline-3-hydroxy-5-carboxylate. L-1-Pyrroline-3-hydroxy-5-carboxylate + NAD+ + 2 H2O <=> L-erythro-4-Hydroxyglutamate + NADH + H+ (R04444, EC 1.2.1.88). Catalysed by RHH-type transcriptional regulator, proline utilization regulon repressor / proline dehydrogenase / delta 1-pyrroline-5-carboxylate dehydrogenase: putA.
L-erythro-4-Hydroxyglutamate <=> L-1-Pyrroline-3-hydroxy-5-carboxylate. L-1-Pyrroline-3-hydroxy-5-carboxylate + NADP+ + 2 H2O <=> L-erythro-4-Hydroxyglutamate + NADPH + H+ (R04445, EC 1.2.1.88). Catalysed by RHH-type transcriptional regulator, proline utilization regulon repressor / proline dehydrogenase / delta 1-pyrroline-5-carboxylate dehydrogenase: putA.
L-erythro-4-Hydroxyglutamate <=> L-4-Hydroxyglutamate semialdehyde. L-erythro-4-Hydroxyglutamate + NADH + H+ <=> L-4-Hydroxyglutamate semialdehyde + NAD+ + H2O (R05051, EC 1.2.1.88). Catalysed by RHH-type transcriptional regulator, proline utilization regulon repressor / proline dehydrogenase / delta 1-pyrroline-5-carboxylate dehydrogenase: putA.
(4R)-4-Hydroxy-2-oxoglutarate <=> L-erythro-4-Hydroxyglutamate. D-Aspartate + (4R)-4-Hydroxy-2-oxoglutarate <=> Oxaloacetate + L-erythro-4-Hydroxyglutamate (R05053, EC 2.6.1.21). Catalysed by D-alanine transaminase: JET14_01145.
Glyoxylate <=> Glycolate. Glycolate + Acceptor <=> Glyoxylate + Reduced acceptor (R00476, EC 1.1.99.14). Catalysed by glycolate dehydrogenase FAD-linked subunit: JET14_14180; glycolate dehydrogenase FAD-binding subunit: glcE; glycolate dehydrogenase iron-sulfur subunit: glcF.
Pyridoxine <=> Pyridoxine phosphate. ATP + Pyridoxine <=> ADP + Pyridoxine phosphate (R01909, EC 2.7.1.35). Catalysed by pyridoxine kinase: pdxY (JET14_02035), pdxY (JET14_14980), pdxY (JET14_15465).
Hydroxypyruvate <=> 2-Hydroxy-3-oxopropanoate (R01394, EC 5.3.1.22). Catalysed by hydroxypyruvate isomerase: JET14_11830, hyi (JET14_16155).
Glycine <=> L-Threonine. L-Threonine <=> Glycine + Acetaldehyde (R00751, EC 4.1.2.48). Catalysed by threonine aldolase: JET14_04005.
L-Aspartate <=> D-Aspartate (R00491, EC 5.1.1.13). Catalysed by aspartate racemase: JET14_01600.
Pyruvate <=> (S)-Lactate. (S)-Lactate + 2 Ferricytochrome c <=> Pyruvate + 2 Ferrocytochrome c + 2 H+ (R00196, EC 1.1.2.3). Catalysed by L-lactate dehydrogenase (cytochrome): JET14_04895.
Acetate <=> Acetyl adenylate. ATP + Acetate <=> Diphosphate + Acetyl adenylate (R00316, EC 6.2.1.1). Catalysed by acetyl-CoA synthetase: acs.
Acetyl adenylate <=> Acetyl-CoA. Acetyl adenylate + CoA <=> AMP + Acetyl-CoA (R00236, EC 6.2.1.1). Catalysed by acetyl-CoA synthetase: acs.
Acetaldehyde <=> Acetate. Acetaldehyde + NAD+ + H2O <=> Acetate + NADH + H+ (R00710, EC 1.2.1.3). Catalysed by aldehyde dehydrogenase (NAD+): JET14_04380, JET14_08105, JET14_16085.
Acetaldehyde <=> Acetate. Acetaldehyde + NADP+ + H2O <=> Acetate + NADPH + H+ (R00711, EC 1.2.1.-). Catalysed by aldehyde dehydrogenase: JET14_09210.
Methylphosphonate <=> alpha-D-Ribose 1-methylphosphonate 5-triphosphate. ATP + Methylphosphonate <=> alpha-D-Ribose 1-methylphosphonate 5-triphosphate + Adenine (R10185, EC 2.7.8.37). Catalysed by alpha-D-ribose 1-methylphosphonate 5-triphosphate synthase subunit PhnL: JET14_21530; alpha-D-ribose 1-methylphosphonate 5-triphosphate synthase subunit PhnI: JET14_21545; alpha-D-ribose 1-methylphosphonate 5-triphosphate synthase subunit PhnH: phnH (JET14_21550); alpha-D-ribose 1-methylphosphonate 5-triphosphate synthase subunit PhnG: phnG (JET14_21555).
